One subsystem of KBase model GCF_000091125.1, a genome-scale metabolic model of Sphingobium indicum UT26S: 29 reactions and 43 genes.
The model file names no subsystems; reactions are grouped by the subsystem or pathway that their identifiers have in BiGG, VMH, KEGG or MetaCyc, so a group may be only a fragment of its pathway.

reaction | equation | compartment | EC | gene rule | PMID
biotin-carboxyl-carrier-protein:carbon-dioxide ligase (ADP-forming) | ATP + H2CO3 + Holo-[carboxylase] ⇌ ADP + Phosphate + H+ + Carboxybiotin-carboxyl-carrier protein | cytosol | 6.3.4.14 | accB and accC | -
Dodecanoyl-[acyl-carrier protein]:malonyl-CoA C-acyltransferase(decarboxylating, oxoacyl- and enoyl-reducing) | NADH + 2 H+ + (2E)-Dodecenoyl-[acp] → NAD + Dodecanoyl-ACP | cytosol | 1.3.1.9, 2.3.1.86 | fabI | -
dodecanoyl-[acyl-carrier-protein]:malonyl-[acyl-carrier-protein] C-acyltransferase (decarboxylating) | Dodecanoyl-ACP + Malonyl-acyl-carrierprotein- → CO2 + 3-oxotetradecanoyl-acp + ACP | cytosol | 2.3.1.179, 2.3.1.180, 2.3.1.41 | fabF and SJA_RS15285 | -
(3R)-3-Hydroxytetradecanoyl-[acyl-carrier-protein]:NADP+ oxidoreductase | NADP + HMA ⇌ NADPH + 3-oxotetradecanoyl-acp | cytosol | 1.1.1.100, 2.3.1.85, 2.3.1.86 | SJA_RS12810 and SJA_RS14990 and SJA_RS18505 and SJA_RS19120 and SJA_RS18525 and SJA_RS01265 and SJA_RS06415 and SJA_RS01895 and SJA_RS18555 and SJA_RS19165 and fabG and SJA_RS06625 and SJA_RS19355 and SJA_RS19150 and SJA_RS01815 and linX and SJA_RS12815 and SJA_RS18710 and SJA_RS18665 and SJA_RS01855 and SJA_RS08895 and SJA_RS06595 and SJA_RS19365 and SJA_RS18065 | -
[Acyl-carrier-protein] acetyltransferase | CoA + H+ + hexadecanoyl-acp ⇌ Palmitoyl-CoA + ACP | cytosol | - | fabD | -
Malonyl-CoA:[acyl-carrier-protein] S-malonyltransferase | H+ + Malonyl-CoA + ACP ⇌ CoA + Malonyl-acyl-carrierprotein- | cytosol | 2.3.1.39, 2.3.1.85, 2.3.1.86 | fabD | -
butyryl-[acyl-carrier protein]:malonyl-[acyl-carrier-protein] C-acyltransferase (decarboxylating) | Butyryl-ACP + Malonyl-acyl-carrierprotein- → CO2 + 3-Oxohexanoyl-[acp] + ACP | cytosol | 2.3.1.179, 2.3.1.180, 2.3.1.41 | fabF and SJA_RS15285 | -
(3R)-3-Hydroxyhexanoyl-[acyl-carrier-protein]:NADP+ oxidoreductase | NADP + D-3-Hydroxyhexanoyl-[acp] ⇌ NADPH + 3-Oxohexanoyl-[acp] | cytosol | 1.1.1.100, 2.3.1.85, 2.3.1.86 | SJA_RS12810 and SJA_RS14990 and SJA_RS18505 and SJA_RS19120 and SJA_RS01265 and SJA_RS18525 and SJA_RS06415 and SJA_RS01895 and SJA_RS18555 and SJA_RS19165 and fabG and SJA_RS06625 and SJA_RS19355 and SJA_RS19150 and SJA_RS01815 and linX and SJA_RS12815 and SJA_RS18710 and SJA_RS18665 and SJA_RS08895 and SJA_RS01855 and SJA_RS06595 and SJA_RS19365 and SJA_RS18065 | -
acetyl-CoA:[acyl-carrier-protein] S-acetyltransferase | Acetyl-CoA + ACP ⇌ CoA + Acetyl-ACP | cytosol | 2.3.1.179, 2.3.1.180, 2.3.1.38 | fabF and SJA_RS15285 | -
Acyl-[acyl-carrier-protein]:malonyl-[acyl-carrier-protein] C-acyltransferase (decarboxylating) | Malonyl-acyl-carrierprotein- + Acetyl-ACP → CO2 + Acetoacetyl-ACP + ACP | cytosol | 2.3.1.179, 2.3.1.180, 2.3.1.41 | fabF and SJA_RS15285 | -
(3R)-3-Hydroxybutanoyl-[acyl-carrier protein]:NADP+ oxidoreductase | NADP + (R)-3-Hydroxybutanoyl-[acyl-carrier protein] ⇌ NADPH + Acetoacetyl-ACP | cytosol | 1.1.1.100, 2.3.1.85, 2.3.1.86 | SJA_RS12810 and SJA_RS14990 and SJA_RS18505 and SJA_RS19120 and SJA_RS18525 and SJA_RS01265 and SJA_RS06415 and SJA_RS01895 and SJA_RS18555 and SJA_RS19165 and fabG and SJA_RS06625 and SJA_RS19355 and SJA_RS19150 and SJA_RS01815 and linX and SJA_RS12815 and SJA_RS18710 and SJA_RS18665 and SJA_RS01855 and SJA_RS08895 and SJA_RS06595 and SJA_RS19365 and SJA_RS18065 | -
fatty-acyl-ACP synthase (n-C14:0ACP), mitochondrial | H2O + 2 NADP + CO2 + Myristoyl-ACP + ACP → 2 NADPH + 2 H+ + Dodecanoyl-ACP + Malonyl-acyl-carrierprotein- | cytosol | - | - | -
hexanoyl-[acyl-carrier protein]:malonyl-[acyl-carrier-protein] C-acyltransferase (decarboxylating) | H+ + Hexanoyl-ACP + Malonyl-acyl-carrierprotein- → CO2 + 3-oxooctanoyl-acp + ACP | cytosol | 2.3.1.179, 2.3.1.180, 2.3.1.41 | fabF and SJA_RS15285 | -
(3R)-3-Hydroxyoctanoyl-[acyl-carrier-protein]:NADP+ oxidoreductase | NADP + (R)-3-Hydroxyoctanoyl-[acyl-carrier protein] ⇌ NADPH + H+ + 3-oxooctanoyl-acp | cytosol | 1.1.1.100, 2.3.1.85, 2.3.1.86 | SJA_RS12810 and SJA_RS14990 and SJA_RS18505 and SJA_RS19120 and SJA_RS18525 and SJA_RS01265 and SJA_RS06415 and SJA_RS01895 and SJA_RS18555 and SJA_RS19165 and fabG and SJA_RS06625 and SJA_RS19355 and SJA_RS19150 and SJA_RS01815 and linX and SJA_RS12815 and SJA_RS18710 and SJA_RS18665 and SJA_RS01855 and SJA_RS08895 and SJA_RS06595 and SJA_RS19365 and SJA_RS18065 | -
Decanoyl-[acyl-carrier protein]:malonyl-[acyl-carrier-protein] C-acyltransferase (decarboxylating) | Decanoyl-ACP + Malonyl-acyl-carrierprotein- → CO2 + 3-oxododecanoyl-acp + ACP | cytosol | 2.3.1.179, 2.3.1.180, 2.3.1.41 | fabF and SJA_RS15285 | -
(3R)-3-Hydroxydodecanoyl-[acyl-carrier-protein]:NADP+ oxidoreductase | NADP + D-3-Hydroxydodecanoyl-[acp] ⇌ NADPH + 3-oxododecanoyl-acp | cytosol | 1.1.1.100, 2.3.1.85, 2.3.1.86 | SJA_RS12810 and SJA_RS14990 and SJA_RS18505 and SJA_RS19120 and SJA_RS01265 and SJA_RS06415 and SJA_RS18525 and SJA_RS01895 and SJA_RS18555 and SJA_RS19165 and fabG and SJA_RS06625 and SJA_RS19355 and SJA_RS19150 and SJA_RS01815 and linX and SJA_RS12815 and SJA_RS18710 and SJA_RS18665 and SJA_RS01855 and SJA_RS08895 and SJA_RS06595 and SJA_RS19365 and SJA_RS18065 | -
Tetradecanoyl-[acyl-carrier protein]:malonyl-[acyl-carrier-protein] C-acyltransferase (decarboxylating) | Myristoyl-ACP + Malonyl-acyl-carrierprotein- → CO2 + 3-oxohexadecanoyl-acp + ACP | cytosol | 2.3.1.179, 2.3.1.180, 2.3.1.41 | fabF and SJA_RS15285 | -
(3R)-3-Hydroxypalmitoyl-[acyl-carrier-protein]:NADP+ oxidoreductase | NADP + R-3-hydroxypalmitoyl-acyl-carrierprotein- ⇌ NADPH + 3-oxohexadecanoyl-acp | cytosol | 1.1.1.100, 2.3.1.85, 2.3.1.86 | SJA_RS12810 and SJA_RS14990 and SJA_RS18505 and SJA_RS19120 and SJA_RS18525 and SJA_RS01265 and SJA_RS06415 and SJA_RS01895 and SJA_RS18555 and SJA_RS19165 and fabG and SJA_RS06625 and SJA_RS19355 and SJA_RS19150 and SJA_RS01815 and linX and SJA_RS12815 and SJA_RS18710 and SJA_RS18665 and SJA_RS01855 and SJA_RS08895 and SJA_RS06595 and SJA_RS19365 and SJA_RS18065 | -
Octanoyl-[acyl-carrier protein]:malonyl-[acyl-carrier-protein] C-acyltransferase (decarboxylating) | Octanoyl-ACP + Malonyl-acyl-carrierprotein- → CO2 + 3-oxodecanoyl-acp + ACP | cytosol | 2.3.1.179, 2.3.1.180, 2.3.1.41 | fabF and SJA_RS15285 | -
(3R)-3-Hydroxydecanoyl-[acyl-carrier-protein]:NADP+ oxidoreductase | NADP + (R)-3-Hydroxydecanoyl-[acyl-carrier protein] ⇌ NADPH + H+ + 3-oxodecanoyl-acp | cytosol | 1.1.1.100, 2.3.1.85, 2.3.1.86 | SJA_RS12810 and SJA_RS14990 and SJA_RS18505 and SJA_RS19120 and SJA_RS01265 and SJA_RS18525 and SJA_RS06415 and SJA_RS01895 and SJA_RS18555 and SJA_RS19165 and fabG and SJA_RS06625 and SJA_RS19355 and SJA_RS19150 and SJA_RS01815 and linX and SJA_RS12815 and SJA_RS18710 and SJA_RS18665 and SJA_RS08895 and SJA_RS01855 and SJA_RS06595 and SJA_RS19365 and SJA_RS18065 | -
Decanoyl-[acyl-carrier protein]:malonyl-CoA C-acyltransferase(decarboxylating, oxoacyl- and enoyl-reducing) | NADH + 2 H+ + (2E)-Decenoyl-[acp] → NAD + Decanoyl-ACP | cytosol | 1.3.1.9, 2.3.1.86 | fabI | -
Butyryl-[acyl-carrier protein]:malonyl-CoA C-acyltransferase(decarboxylating, oxoacyl- and enoyl-reducing) | NADH + 2 H+ + But-2-enoyl-[acyl-carrier protein] → NAD + Butyryl-ACP | cytosol | 1.3.1.9, 2.3.1.86 | fabI | -
rxn07579 | NADH + H+ + (2E)-Octadecenoyl-[acp] ⇌ NAD + Stearoyl-[acyl-carrier protein] | cytosol | 1.3.1.-, 1.3.1.9 | fabI | -
fatty-acid--CoA ligase (hexadecenoate), peroxisomal | ATP + CoA + hexadecenoate → PPi + AMP + Hexadecenoyl-CoA | cytosol | - | SJA_RS01810 and SJA_RS18600 and SJA_RS01590 and SJA_RS18670 and SJA_RS15740 and SJA_RS06620 and SJA_RS18445 and SJA_RS05890 and SJA_RS19400 and SJA_RS08845 and SJA_RS16845 and SJA_RS07070 and SJA_RS00725 | -
Octanoyl-[acyl-carrier protein]:malonyl-CoA C-acyltransferase(decarboxylating, oxoacyl- and enoyl-reducing) | NADH + H+ + (2E)-Octenoyl-[acp] → NAD + Octanoyl-ACP | cytosol | 1.3.1.9, 2.3.1.86 | fabI | -
Palmitate:CoA ligase (AMP-forming) | ATP + CoA + Palmitate → PPi + AMP + H+ + Palmitoyl-CoA | cytosol | 6.2.1.3 | SJA_RS01810 and SJA_RS18600 and SJA_RS01590 and SJA_RS18670 and SJA_RS15740 and SJA_RS06620 and SJA_RS18445 and SJA_RS05890 and SJA_RS19400 and SJA_RS08845 and SJA_RS16845 and SJA_RS07070 and SJA_RS00725 | -
Hexadecanoyl-[acyl-carrier protein]:malonyl-CoA C-acyltransferase(decarboxylating, oxoacyl- and enoyl-reducing) | NADH + H+ + (2E)-Hexadecenoyl-[acp] → NAD + hexadecanoyl-acp | cytosol | 1.3.1.9, 2.3.1.86 | fabI | -
Tetradecanoyl-[acyl-carrier protein]:malonyl-CoA C-acyltransferase(decarboxylating, oxoacyl- and enoyl-reducing) | NADH + 2 H+ + (2E)-Tetradecenoyl-[acp] → NAD + Myristoyl-ACP | cytosol | 1.3.1.9, 2.3.1.86 | fabI | -
Hexanoyl-[acyl-carrier protein]:malonyl-CoA C-acyltransferase(decarboxylating, oxoacyl- and enoyl-reducing) | NADH + H+ + (2E)-Hexenoyl-[acp] → NAD + Hexanoyl-ACP | cytosol | 1.3.1.9, 2.3.1.86 | fabI | -

Genes: fabF, SJA_RS15285, accB, accC, fabI, fabD, SJA_RS12810, SJA_RS14990, SJA_RS18505, SJA_RS19120, SJA_RS18525, SJA_RS01265, SJA_RS06415, SJA_RS01895, SJA_RS18555, SJA_RS19165, fabG, SJA_RS06625, SJA_RS19355, SJA_RS19150, SJA_RS01815, linX, SJA_RS12815, SJA_RS18710, SJA_RS18665, SJA_RS01855, SJA_RS08895, SJA_RS06595, SJA_RS19365, SJA_RS18065, SJA_RS01810, SJA_RS18600, SJA_RS01590, SJA_RS18670, SJA_RS15740, SJA_RS06620, SJA_RS18445, SJA_RS05890, SJA_RS19400, SJA_RS08845, SJA_RS16845, SJA_RS07070, SJA_RS00725

Subsystem: Fatty acid biosynthesis